One subsystem of AGORA2 Acinetobacter baumannii AB 2008 15 45, a genome-scale metabolic model of Acinetobacter baumannii AB 2008 15 45, version 2.01: 19 reactions and 19 genes.

reaction | equation | compartment | EC | gene rule | PMID
L-aspartate oxidase | L-aspartate + H2O + O2 -> Hydrogen peroxide + Ammonium + Oxaloacetate | cytosol | 1.4.3.16 | B752_RS0106130 | -
L-aspartate oxidase | L-aspartate + Fumarate -> H+ + Iminoaspartate + Succinate | cytosol | 1.4.3.16 | - | -
quinolinate synthase | Dihydroxyacetone phosphate + Iminoaspartate -> 2 H2O + phosphate + quinolinate(2-) | cytosol | 4.1.99.- | 1221256.3.573.peg | -
Nicotinate-Nucleotide Diphosphorylase (Carboxylating) | 2 H+ + 5-Phospho-alpha-D-ribose 1-diphosphate + quinolinate(2-) -> CO2 + Nicotinate D-ribonucleotide + Diphosphate | cytosol | 2.4.2.19 | 1221256.3.1475.peg | -
Nicotinate-Nucleotide Adenylyltransferase | ATP + H+ + Nicotinate D-ribonucleotide -> Deamino-NAD+ + Diphosphate | cytosol | 2.7.7.1, 2.7.7.18 | 1221256.3.1133_6.peg | -
NAD synthase (nh3) | ATP + Deamino-NAD+ + Ammonium -> AMP + H+ + NAD+ + Diphosphate | cytosol | 6.3.1.5, 6.3.5.1 | 1221256.3.3754.peg | -
NAD Synthase (Glutamine-Hydrolysing) | ATP + Deamino-NAD+ + L-glutamine + H2O -> AMP + L-glutamate + H+ + NAD+ + Diphosphate | cytosol | 6.3.5.1 | B752_RS0119465 | -
Nicotinate-nucleotide dimethylbenzimidazole phosphoribosyltransferase | 5,6-Dimethylbenzimidazole + Nicotinate D-ribonucleotide -> N1-(5-Phospho-alpha-D-ribosyl)-5,6-dimethylbenzimidazole + H+ + Nicotinate | cytosol | 2.4.2.21 | B752_RS0111020 | -
NAPRTase | H+ + Nicotinate + 5-Phospho-alpha-D-ribose 1-diphosphate -> Nicotinate D-ribonucleotide + Diphosphate | cytosol | 2.4.2.11 | B752_RS0103455 | -
Nicotinate D-Ribonucleotide Phosphohydrolase | H2O + Nicotinate D-ribonucleotide -> Nicotinate D-ribonucleoside + phosphate | cytosol | 3.1.3.-, 3.1.3.5 | B752_RS0109855 | -
nucleotide phosphatase | H+ + Nicotinate + alpha-D-Ribose 1-phosphate <-> Nicotinate D-ribonucleoside + phosphate | cytosol | 2.4.2.1 | B752_RS0103625 | -
L-aspartate oxidase | L-aspartate + O2 -> Hydrogen peroxide + H+ + Iminoaspartate | cytosol | 1.4.3.16 | 1221256.3.1153.peg | -
NAD Kinase | ATP + NAD+ -> ADP + H+ + NADP+ | cytosol | 2.7.1.23 | B752_RS0113660 | -
NAD kinase (dTTP) | dTTP + NAD+ -> dTDP + H+ + NADP+ | cytosol | 2.7.1.23 | B752_RS0113660 | -
Purine-Nucleoside Phosphorylase | phosphate + N-Ribosylnicotinamide <-> H+ + Nicotinamide + alpha-D-Ribose 1-phosphate | cytosol | 2.4.2.-, 2.4.2.1 | B752_RS0103625 | -
Nicotinamide Ribotide (NMN) Synthetase | H+ + Nicotinamide + 5-Phospho-alpha-D-ribose 1-diphosphate -> NMN + Diphosphate | cytosol | 2.4.2.12 | B752_RS0112820 | -
nicotinamide-nucleotide adenylyltransferase | ATP + H+ + NMN -> NAD+ + Diphosphate | cytosol | 2.7.7.1, 2.7.7.18 | B752_RS0106035 | -
nicotinamidase | H2O + Nicotinamide -> Nicotinate + Ammonium | cytosol | 3.5.1.19 | B752_RS0103640 | -
NAD(P) transhydrogenase (B-specific) | NAD+ + NADPH <-> NADH + NADP+ | cytosol | 1.6.1.1 | B752_RS0113915 or (B752_RS0101765 or B752_RS0101760) or B752_RS0101770 | -

Subsystem: NAD metabolism